Arginine and proline metabolism in Alicycliphilus denitrificans (strain JCM 14587 / BC)
Subsystem of Path2Models BMID000000140473, a genome-scale metabolic model of Alicycliphilus denitrificans (strain JCM 14587 / BC). It holds 56 reactions and 88 genes.
The model assigns no subsystems; reactions are grouped by the KEGG pathway of their KEGG reaction, so a group may be only a fragment of its pathway. Arrows are two-way because the pipeline did not curate directions.

- H(+) + L-glutamine zwitterion + ADP + phosphate ⇌ NH4(+) + ATP + L-glutamate in the intracellular. L-Glutamate:ammonia ligase (ADP-forming) (EC 6.3.1.2), encoded by Alide_3018 or Alide_1880 or MetaCyc_GHGY_3062_MONOMER.
- H2O + NAD(+) + L-glutamate ⇌ H(+) + NADH(2-) + NH4(+) + 2-oxoglutarate in the intracellular. L-glutamate:NAD+ oxidoreductase (deaminating) (EC 1.4.1.2, 1.4.1.3, 1.4.1.4), encoded by Alide_0201 or Alide_1063 or Alide_0854 or Alide_0855 or Alide_0996 or Alide_1731.
- H2O + NADP(+) + L-glutamate ⇌ H(+) + NH4(+) + 2-oxoglutarate + NADPH in the intracellular. L-Glutamate:NADP+ oxidoreductase (deaminating) (EC 1.4.1.13, 1.4.1.2, 1.4.1.3, 1.4.1.4), encoded by Alide_0201 or Alide_1063 or Alide_0854 or Alide_0855 or Alide_0996 or Alide_1731 or MetaCyc_GHGY_1074_MONOMER.
- 2-oxoglutarate + N(2)-acetyl-L-ornithine zwitterion ⇌ 2-acetamido-5-oxopentanoate + L-glutamate in the intracellular. N2-Acetyl-L-ornithine:2-oxoglutarate aminotransferase (EC 2.6.1.11), encoded by Alide_1390 or MetaCyc_GHGY_1404_MONOMER.
- H(+) + N-acetyl-L-gamma-glutamyl phosphate(3-) + NADPH ⇌ 2-acetamido-5-oxopentanoate + NADP(+) + phosphate in the intracellular. N-acetyl-L-glutamate-5-semialdehyde:NADP+ 5-oxidoreductase (phosphrylating) (EC 1.2.1.38), encoded by Alide_4267 or MetaCyc_GHGY_4332_MONOMER.
- 2 H2O + (S)-1-pyrroline-5-carboxylate + NADP(+) ⇌ H(+) + NADPH + L-glutamate in the intracellular. (S)-1-pyrroline-5-carboxylate:NADP+ oxidoreductase (EC 1.5.1.12), encoded by Alide_1775 or MetaCyc_GHGY_1800_MONOMER.
- H2O + L-glutamine zwitterion ⇌ NH4(+) + L-glutamate in the intracellular. L-Glutamine amidohydrolase (EC 1.4.1.13, 1.4.7.1, 3.5.1.2, 3.5.1.38, 4.3.3.6, 6.3.5.4, 6.3.5.5), encoded by Alide_1880 or Alide_3018 or MetaCyc_GHGY_10_MONOMER or MetaCyc_GHGY_192_MONOMER or MetaCyc_GHGY_1658_MONOMER or MetaCyc_GHGY_2539_MONOMER or MetaCyc_GHGY_2540_MONOMER or MetaCyc_GHGY_2925_MONOMER or MetaCyc_GHGY_3851_MONOMER or MetaCyc_GHGY_751_MONOMER or MetaCyc_GHGY_860_MONOMER or MetaCyc_GHGY_1908_MONOMER.
- 2 H2O + (S)-1-pyrroline-5-carboxylate + NAD(+) ⇌ H(+) + NADH(2-) + L-glutamate in the intracellular. (S)-1-pyrroline-5-carboxylate:NAD+ oxidoreductase (EC 1.5.1.-, 1.5.1.12), encoded by Alide_1775.
- H(+) + CoA + N-acetyl-L-glutamate(2-) ⇌ acetyl-CoA(4-) + L-glutamate in the intracellular. acetyl-CoA:L-glutamate N-acetyltransferase (EC 2.1.4.1, 2.3.1.1), encoded by Alide_0910 or Alide_2431 or MetaCyc_GHGY_2465_MONOMER or MetaCyc_GHGY_917_MONOMER.
- L-ornithinium(1+) + N-acetyl-L-glutamate(2-) ⇌ N(2)-acetyl-L-ornithine zwitterion + L-glutamate in the intracellular. N2-Acetyl-L-ornithine:L-glutamate N-acetyltransferase (EC 2.3.1.35), encoded by Alide_0910 or MetaCyc_GHGY_917_MONOMER.
- H2O + N(2)-acetyl-L-ornithine zwitterion ⇌ L-ornithinium(1+) + acetate in the intracellular. N2-Acetyl-L-ornithine amidohydrolase (EC 3.5.1.14, 3.5.1.16), encoded by Alide_0910.
- H2O + L-argininium(1+) ⇌ L-ornithinium(1+) + urea in the intracellular. L-Arginine amidinohydrolase (EC 3.5.3.1), encoded by Alide_0380 or MetaCyc_GHGY_380_MONOMER.
- L-ornithinium(1+) ⇌ L-proline + NH4(+) in the intracellular. L-ornithine ammonia-lyase (cyclizing; L-proline-forming) (EC 4.3.1.12), encoded by Alide_0698 or MetaCyc_GHGY_704_MONOMER.
- H2O + 4-guanidiniumylbutanamide(1+) ⇌ 4-guanidinobutanoic acid zwitterion + NH4(+) in the intracellular. 4-Guanidinobutanamide amidohydrolase (EC 3.5.1.4), encoded by Alide_3239 or MetaCyc_GHGY_295_MONOMER or MetaCyc_GHGY_981_MONOMER or MetaCyc_GHGY_1478_MONOMER or MetaCyc_GHGY_2071_MONOMER or MetaCyc_GHGY_3288_MONOMER.
- 3 H(+) + carbamoyl phosphate(2-) + 2 ADP + phosphate ⇌ CO(2) + NH4(+) + H2O + 2 ATP in the intracellular. Carbon-dioxide:ammonia ligase (ADP-forming,carbamate-phosphorylating) (EC 6.3.4.16), encoded by MetaCyc_GHGY_2539_MONOMER or MetaCyc_GHGY_2540_MONOMER.
- H(+) + S-adenosyl-L-methionine ⇌ CO(2) + S-adenosylmethioninaminium in the intracellular. S-adenosyl-L-methionine carboxy-lyase [(5-deoxy-5-adenosyl)(3-aminopropyl)methylsulfonium-forming] (EC 4.1.1.50), encoded by Alide_0861 or MetaCyc_GHGY_867_MONOMER.
- H(+) + spermidine(3+) + 5'-S-methyl-5'-thioadenosine ⇌ putrescine + S-adenosylmethioninaminium in the intracellular. S-adenosylmethioninamine:putrescine 3-aminopropyltransferase (EC 2.5.1.16), encoded by Alide_0860 or Alide_4356 or MetaCyc_GHGY_866_MONOMER.
- H(+) + 5'-S-methyl-5'-thioadenosine + spermine(4+) ⇌ spermidine(3+) + S-adenosylmethioninaminium in the intracellular. S-adenosylmethioninamine:spermidine 3-aminopropyltransferase (EC 2.5.1.16, 2.5.1.22), encoded by Alide_0860 or Alide_4356 or MetaCyc_GHGY_4421_MONOMER.
- CO(2) + succinate(2-) + trans-4-hydroxy-L-proline zwitterion ⇌ L-proline + 2-oxoglutarate + dioxygen in the intracellular. L-Proline,2-oxoglutarate:oxygen oxidoreductase (4-hydroxylating) (EC 1.14.11.-, 1.14.11.2, 1.14.11.29), encoded by Alide_3198.
- 2-oxoglutarate + 4-hydroxy-L-glutamate(1-) ⇌ L-glutamate + D-4-hydroxy-2-oxoglutarate in the intracellular. L-erythro-4-hydroxyglutamate:2-oxoglutarate aminotransferase (EC 2.6.1.1, 2.6.1.23), encoded by Alide_0996 or Alide_1731.
- pyruvate + glyoxylate ⇌ D-4-hydroxy-2-oxoglutarate in the intracellular. D-4-Hydroxy-2-oxoglutarate glyoxylate-lyase (EC 4.1.1.3, 4.1.2.14, 4.1.3.16), encoded by Alide_2653.
- 4-hydroxy-L-glutamate(1-) + oxaloacetate ⇌ D-4-hydroxy-2-oxoglutarate + D-aspartate(1-) in the intracellular. D-Aspartate:2-oxoglutarate aminotransferase (EC 2.6.1.21), encoded by Alide_0996 or Alide_1731.
- H2O + L-glutamic 5-semialdehyde zwitterion + NAD(+) ⇌ 2 H(+) + NADH(2-) + L-glutamate in the intracellular. L-Glutamate 5-semialdehyde:NAD+ oxidoreductase (EC 1.5.1.12), encoded by Alide_1775.
- ATP + L-glutamate ⇌ L-gamma-glutamyl phosphate(2-) + ADP in the intracellular. ATP:L-glutamate 5-phosphotransferase (EC 2.7.2.11), encoded by Alide_0929 or MetaCyc_GHGY_937_MONOMER.
- H(+) + L-gamma-glutamyl phosphate(2-) + NADPH ⇌ L-glutamic 5-semialdehyde zwitterion + NADP(+) + phosphate in the intracellular. L-glutamate-5-semialdehyde:NADP+ 5-oxidoreductase (phosphorylating) (EC 1.2.1.41), encoded by Alide_4104 or MetaCyc_GHGY_4169_MONOMER.
- H(+) + H2O + (S)-1-pyrroline-5-carboxylate ⇌ L-glutamic 5-semialdehyde zwitterion in the intracellular. R03314, no gene assigned.
- 2 H(+) + (S)-1-pyrroline-5-carboxylate + NADPH ⇌ L-proline + NADP(+) in the intracellular. L-Proline:NADP+ 5-oxidoreductase (EC 1.5.1.2), encoded by Alide_3977 or Alide_1775 or MetaCyc_GHGY_4037_MONOMER.
- H(+) + H(+) + NADPH + 1-pyrroline-3-hydroxy-5-carboxylate ⇌ NADP(+) + trans-4-hydroxy-L-proline zwitterion in the intracellular. trans-4-Hydroxy-L-proline:NADP+ 5-oxidoreductase (EC 1.5.1.12, 1.5.1.2), encoded by Alide_3977.
- H(+) + H(+) + NADH(2-) + 1-pyrroline-3-hydroxy-5-carboxylate ⇌ NAD(+) + trans-4-hydroxy-L-proline zwitterion in the intracellular. trans-4-Hydroxy-L-proline:NAD+ 5-oxidoreductase (EC 1.5.1.12, 1.5.1.2), encoded by Alide_3977.
- H(+) + FADH2 + 1-pyrroline-3-hydroxy-5-carboxylate ⇌ trans-4-hydroxy-L-proline zwitterion + FAD in the intracellular. trans-4-Hydroxy-L-proline:(acceptor) oxidoreductase (EC 1.5.-.-, 1.5.1.12, 1.5.99.8), encoded by Alide_3977.
- H(+) + H(+) + NADH(2-) + (S)-1-pyrroline-5-carboxylate ⇌ L-proline + NAD(+) in the intracellular. L-Proline:NAD+ 5-oxidoreductase (EC 1.5.1.2, 1.5.99.8), encoded by Alide_3977 or Alide_1775.
- 2 H2O + NAD(+) + 1-pyrroline-3-hydroxy-5-carboxylate ⇌ H(+) + NADH(2-) + 4-hydroxy-L-glutamate(1-) in the intracellular. L-1-Pyrroline-3-hydroxy-5-carboxylate:NAD+ oxidoreductase (EC 1.5.1.-, 1.5.1.12), encoded by Alide_1775 or MetaCyc_GHGY_1800_MONOMER.
- 2 H2O + NADP(+) + 1-pyrroline-3-hydroxy-5-carboxylate ⇌ H(+) + 4-hydroxy-L-glutamate(1-) + NADPH in the intracellular. L-1-Pyrroline-3-hydroxy-5-carboxylate:NADP+ oxidoreductase (EC 1.5.1.12), encoded by Alide_1775.
- H2O + L-4-hydroxyglutamate semialdehyde + NAD(+) ⇌ 2 H(+) + NADH(2-) + 4-hydroxy-L-glutamate(1-) in the intracellular. L-erythro-4-Hydroxyglutamate:NAD+ oxidoreductase (EC 1.5.1.12, 1.5.99.8), encoded by Alide_1775.
- H2O + 4-ammoniobutanal + NAD(+) ⇌ 2 H(+) + NADH(2-) + 4-aminobutanoate in the intracellular. 4-aminobutanal:NAD+ 1-oxidoreductase (EC 1.2.1.-, 1.2.1.19, 1.2.1.3), encoded by Alide_1746 or Alide_2573 or Alide_2913 or Alide_3119 or Alide_4113 or Alide_4220.
- H2O + 4-ammoniobutanal + NADP(+) ⇌ 2 H(+) + 4-aminobutanoate + NADPH in the intracellular. 4-Aminobutyraldehyde:NAD+ oxidoreductase (EC 1.2.1.3), encoded by Alide_1746 or Alide_2573 or Alide_2913 or Alide_3119 or Alide_4113 or Alide_4220.
- 2 H(+) + NADH(2-) + 4-acetamidobutanoate ⇌ 4-acetamidobutanal + H2O + NAD(+) in the intracellular. N4-Acetylaminobutanal:NAD+ oxidoreductase (EC 1.2.1.3), encoded by Alide_1746 or Alide_2573 or Alide_2913 or Alide_3119 or Alide_4113 or Alide_4220 or MetaCyc_GHGY_272_MONOMER or MetaCyc_GHGY_356_MONOMER or MetaCyc_GHGY_1121_MONOMER or MetaCyc_GHGY_1771_MONOMER or MetaCyc_GHGY_2609_MONOMER or MetaCyc_GHGY_2953_MONOMER or MetaCyc_GHGY_2954_MONOMER or MetaCyc_GHGY_2958_MONOMER or MetaCyc_GHGY_2988_MONOMER or MetaCyc_GHGY_3168_MONOMER or MetaCyc_GHGY_3307_MONOMER or MetaCyc_GHGY_4178_MONOMER.
- 2 H(+) + NADH(2-) + N-(3-carboxylatopropanoyl)-L-glutamate(3-) ⇌ N-succinyl-L-glutamic 5-semialdehyde(2-) + H2O + NAD(+) in the intracellular. N-succinyl-L-glutamate 5-semialdehyde:NAD+ oxidoreductase (EC 1.2.1.71), encoded by MetaCyc_GHGY_272_MONOMER or MetaCyc_GHGY_356_MONOMER or MetaCyc_GHGY_1121_MONOMER or MetaCyc_GHGY_1771_MONOMER or MetaCyc_GHGY_2609_MONOMER or MetaCyc_GHGY_2953_MONOMER or MetaCyc_GHGY_2954_MONOMER or MetaCyc_GHGY_2958_MONOMER or MetaCyc_GHGY_2988_MONOMER or MetaCyc_GHGY_3168_MONOMER or MetaCyc_GHGY_3307_MONOMER or MetaCyc_GHGY_4178_MONOMER.
- N(2)-succinyl-L-ornithinate(1-) + 2-oxoglutarate ⇌ N-succinyl-L-glutamic 5-semialdehyde(2-) + L-glutamate in the intracellular. N2-succinyl-L-ornithine:2-oxoglutarate 5-aminotransferase (EC 2.6.1.81), encoded by MetaCyc_GHGY_1404_MONOMER.
- succinate(2-) + L-glutamate ⇌ N-(3-carboxylatopropanoyl)-L-glutamate(3-) + H2O in the intracellular. N-succinyl-L-glutamate amidohydrolase (EC 3.5.1.96), no gene assigned.
- H(+) + AH2 + (S)-1-pyrroline-5-carboxylate ⇌ L-proline + an oxidized electron acceptor in the intracellular. L-proline:(acceptor) oxidoreductase (EC 1.5.99.8), encoded by Alide_1775 or Alide_3977.
- H(+) + 2 H2O + 2 L-citrulline zwitterion + 2 nitric oxide + NADP(+) ⇌ 2 H(+) + 2 N(omega)-hydroxyarginine + 2 dioxygen + NADPH in the intracellular. N-(omega)-Hydroxyarginine,NADPH:oxygen oxidoreductase (nitric-oxide-forming) (EC 1.14.13.165, 1.14.13.39), encoded by MetaCyc_GHGY_1592_MONOMER or MetaCyc_GHGY_2906_MONOMER.
- H(+) + dioxygen + NADPH + L-argininium(1+) ⇌ H(+) + N(omega)-hydroxyarginine + H2O + NADP(+) in the intracellular. L-Arginine,NADPH:oxygen oxidoreductase (N-(omega)-hydroxyarginine-forming) (EC 1.14.13.165, 1.14.13.39), encoded by MetaCyc_GHGY_1592_MONOMER or MetaCyc_GHGY_2906_MONOMER.
- H2O + D-nopalinate(1-) + NADP(+) ⇌ H(+) + 2-oxoglutarate + NADPH + L-argininium(1+) in the intracellular. N2-(D-1,3-dicarboxypropyl)-L-arginine:NADP+ oxidoreductase (L-arginine-forming) (EC 1.5.1.19), encoded by MetaCyc_GHGY_4275_MONOMER.
- L-argininium(1+) + fumarate(2-) ⇌ (N(omega)-L-arginino)succinate(1-) in the intracellular. 2-(Nomega-L-arginino)succinate arginine-lyase (fumarate-forming) (EC 4.3.2.1), encoded by Alide_3223 or MetaCyc_GHGY_3272_MONOMER.
- H(+) + diphosphate(3-) + AMP + (N(omega)-L-arginino)succinate(1-) ⇌ L-citrulline zwitterion + ATP + L-aspartate(1-) in the intracellular. L-Citrulline:L-aspartate ligase (AMP-forming) (EC 6.3.4.5), encoded by Alide_1506 or MetaCyc_GHGY_1523_MONOMER.
- 4 H2O + 2 L-citrulline zwitterion + 2 nitric oxide + 3 NADP(+) ⇌ H(+) + 4 dioxygen + 3 NADPH + 2 L-argininium(1+) in the intracellular. L-Arginine,NADPH:oxygen oxidoreductase (nitric-oxide-forming) (EC 1.14.13.165, 1.14.13.39), encoded by MetaCyc_GHGY_1592_MONOMER or MetaCyc_GHGY_2906_MONOMER.
- H(+) + L-argininium(1+) ⇌ CO(2) + agmatinium(2+) in the intracellular. L-arginine carboxy-lyase (agmatine-forming) (EC 4.1.1.19), encoded by Alide_2687.
- 3 H(+) + urea-1-carboxylate + H2O ⇌ 2 CO(2) + 2 NH4(+) in the intracellular. urea-1-carboxylate amidohydrolase (EC 3.5.1.54), encoded by MetaCyc_GHGY_1013_MONOMER.
- 2 H(+) + carbamoyl phosphate(2-) + ADP ⇌ CO(2) + NH4(+) + ATP in the intracellular. ATP:carbamate phosphotransferase (EC 2.7.2.2), no gene assigned.
- 2 H(+) + N(2)-(3-carboxylatopropionyl)-L-arginine(1-) + 2 H2O ⇌ N(2)-succinyl-L-ornithinate(1-) + CO(2) + 2 NH4(+) in the intracellular. N2-succinyl-L-arginine iminohydrolase (decarboxylating) (EC 2.6.1.69, 3.5.3.23), no gene assigned.
- H(+) + L-citrulline zwitterion + phosphate ⇌ L-ornithinium(1+) + carbamoyl phosphate(2-) in the intracellular. Carbamoyl-phosphate:L-ornithine carbamoyltransferase (EC 2.1.3.3), encoded by MetaCyc_GHGY_1403_MONOMER.
- H2O + creatine zwitterion ⇌ urea + sarcosine in the intracellular. Creatine amidinohydrolase (EC 3.5.3.3), no gene assigned.
- ATP + N-acetyl-L-glutamate(2-) ⇌ N-acetyl-L-gamma-glutamyl phosphate(3-) + ADP in the intracellular. ATP:N-acetyl-L-glutamate 5-phosphotransferase (EC 2.7.2.8), encoded by Alide_0672 or MetaCyc_GHGY_678_MONOMER.
- 2 H(+) + N-carbamoylsarcosinate + ADP + phosphate ⇌ N-methylhydantoin + 2 H2O + ATP in the intracellular. N-Methylimidazolidine-2,4-dione amidohydrolase (ATP-hydrolysing) (EC 3.5.2.14), encoded by Alide_1502 or Alide_1869.
- creatinine + H2O ⇌ creatine zwitterion in the intracellular. Creatinine amidohydrolase (EC 3.5.2.10), encoded by Alide_3905 or MetaCyc_GHGY_3964_MONOMER.